RNA degradation - Brucella melitensis M5-90
KEGG pathway bmg03018
Organism: Brucella melitensis M5-90 (Prokaryotes > Bacteria > Alphaproteobacteria > Brucella)
Derived from the reference map by orthology, which does not show that the pathway is active here.
Class: Genetic Information Processing > Folding, sorting and degradation

[Genes]
* BM590_A1826: RNA pyrophosphohydrolase [K08311; EC 3.6.1.-]
* BM590_A0920: ribonuclease, Rne/Rng family protein [K08300; EC 3.1.26.12]
* BM590_A1131: phosphopyruvate hydratase [K01689; EC 4.2.1.11]
* BM590_A2156: polyribonucleotide nucleotidyltransferase [K00962; EC 2.7.7.8]
* BM590_A1050: DEAD/DEAH box helicase domain protein [K11927; EC 5.6.2.7]
* BM590_B0577: ribonuclease R [K12573; EC 3.1.13.1]
* BM590_A0125: DEAD-box ATP-dependent RNA helicase ydbR [K05592; EC 5.6.2.7]
* BM590_A2048: transcription termination factor Rho [K03628]
* BM590_A0827: conserved hypothetical protein [K12574; EC 3.1.-.-]
* BM590_A2114: chaperone protein DnaK [K04043]
* BM590_B0190: chaperonin GroEL [K04077; EC 5.6.1.7]
* BM590_A1110: RNA chaperone Hfq [K03666]
* BM590_A0760: polyphosphate kinase [K00937; EC 2.7.4.1]
* BM590_A1548: CCA-adding enzyme [K00970; EC 2.7.7.19]
